Alanine and Aspartate Metabolism in an organism or community that the file does not name
Subsystem of Lplantarum.tcds.top4.gramPosN.cim8.manual (NoraBeier/cAAMsGEMs_of_SIHUMIx), a genome-scale metabolic model of an organism or community that the file does not name. It holds 7 reactions and 8 genes.
The model file names no subsystems; reactions are grouped by the subsystem or pathway that their identifiers have in BiGG, VMH, KEGG or MetaCyc, so a group may be only a fragment of its pathway.

- L-Alanine <-> D-Alanine in the cytosol. Alanine racemase (EC 5.1.1.1), encoded by lcl_CP039121_1_prot_QMW84049_1_2629.
- D-Alanine + FAD + H2O -> FADH2 + Ammonium + Pyruvate in the cytosol. D-Amino acid dehydrogenase (EC 1.4.99.1), encoded by lcl_CP039121_1_prot_QMW83029_1_1548.
- L-Asparagine + H2O -> L-Aspartate + Ammonium in the cytosol. L-asparaginase (EC 3.5.1.1, 3.5.1.38, 3.5.5.4), encoded by lcl_CP039121_1_prot_QMW82314_1_785.
- L-Aspartate + ATP + L-Glutamine + H2O -> AMP + L-Asparagine + L-Glutamate + H+ + Diphosphate in the cytosol. Asparagine synthase (glutamine-hydrolysing) (EC 6.3.5.4), encoded by lcl_CP039121_1_prot_QMW83719_1_2283.
- 2-Oxoglutarate + L-Aspartate <-> L-Glutamate + Oxaloacetate in the cytosol. Aspartate transaminase (EC 2.6.1.1), encoded by lcl_CP039121_1_prot_QMW82735_1_1245 or lcl_CP039121_1_prot_QMW83000_1_1518.
- L-Aspartate + ATP + Ammonium -> AMP + L-Asparagine + H+ + Diphosphate in the cytosol. Asparagine synthetase (EC 6.3.1.1, 6.3.5.4), encoded by lcl_CP039121_1_prot_QMW83736_1_2302.
- L-Aspartate -> Fumarate + Ammonium in the cytosol. L-aspartase (EC 4.3.1.1), encoded by lcl_CP039121_1_prot_QMW82242_1_707.

Genes: lcl_CP039121_1_prot_QMW84049_1_2629, lcl_CP039121_1_prot_QMW82314_1_785, lcl_CP039121_1_prot_QMW83719_1_2283, lcl_CP039121_1_prot_QMW83736_1_2302, lcl_CP039121_1_prot_QMW82242_1_707, lcl_CP039121_1_prot_QMW82735_1_1245, lcl_CP039121_1_prot_QMW83000_1_1518, lcl_CP039121_1_prot_QMW83029_1_1548